# Nitrogen metabolism - Staphylococcus aureus subsp. aureus VC40
KEGG pathway suv00910
Organism: Staphylococcus aureus subsp. aureus VC40 (Prokaryotes > Bacteria > Bacilli > Staphylococcus)
The steps and any description are KEGG's general ones. This genome's genes are matched to them by orthology.
Class: Metabolism > Energy metabolism

Assimilatory nitrate reduction, nitrate => ammonia (module M00531, partly present):
1) Nitrate <=> Nitrite. Nitrite + Acceptor + H2O <=> Nitrate + Reduced acceptor (R00798, EC 1.7.99.-). Catalysed by nitrate reductase / nitrite oxidoreductase, alpha subunit: SAVC_10855; nitrate reductase / nitrite oxidoreductase, beta subunit: SAVC_10850; nitrate reductase gamma subunit: SAVC_10840.
2) Nitrite => Ammonia. Ammonia + 3 NAD+ + 2 H2O <=> Nitrite + 3 NADH + 3 H+ (R00787, EC 1.7.1.4). Catalysed by nitrite reductase [NAD(P)H] small subunit: SAVC_10865; nitrite reductase [NAD(P)H] large subunit: SAVC_10870. Alternatively: Ammonia + 3 NADP+ + 2 H2O <=> Nitrite + 3 NADPH + 3 H+ (R00789, EC 1.7.1.4). Catalysed by nitrite reductase [NAD(P)H] small subunit: SAVC_10865; nitrite reductase [NAD(P)H] large subunit: SAVC_10870.

Further reactions:
* Nitrate => Nitrite. Nitrate + Hydroquinone <=> Nitrite + Quinone + H2O (R09497, EC 1.7.5.1). Catalysed by nitrate reductase / nitrite oxidoreductase, alpha subunit: SAVC_10855; nitrate reductase / nitrite oxidoreductase, beta subunit: SAVC_10850; nitrate reductase gamma subunit: SAVC_10840.
* Carbamoyl phosphate => Carbamate. ATP + Carbamate <=> ADP + Carbamoyl phosphate (R01395, EC 2.7.2.2). Catalysed by carbamate kinase: SAVC_05000, SAVC_12040.
* Ammonia => L-Glutamine. ATP + L-Glutamate + Ammonia <=> ADP + Orthophosphate + L-Glutamine (R00253, EC 6.3.1.2). Catalysed by glutamine synthetase: SAVC_05740.
* L-Glutamate <=> Ammonia. L-Glutamate + NAD+ + H2O <=> 2-Oxoglutarate + Ammonia + NADH + H+ (R00243, EC 1.4.1.2). Catalysed by glutamate dehydrogenase: SAVC_03965.
* L-Glutamate <=> Ammonia. L-Glutamate + NADP+ + H2O <=> 2-Oxoglutarate + Ammonia + NADPH + H+ (R00248, EC 1.4.1.13). Catalysed by glutamate synthase (NADPH) large chain: SAVC_01945; glutamate synthase (NADPH) small chain: gltD (SAVC_01950).
* L-Glutamine => L-Glutamate. 2 L-Glutamate + NADP+ <=> L-Glutamine + 2-Oxoglutarate + NADPH + H+ (R00114, EC 1.4.1.13). Catalysed by glutamate synthase (NADPH) large chain: SAVC_01945; glutamate synthase (NADPH) small chain: gltD.
* 2-Nitropropane => Nitrite. Ethylnitronate + Oxygen + Reduced FMN <=> Acetaldehyde + Nitrite + FMN + H2O (R00025, EC 1.13.12.16). Catalysed by nitronate monooxygenase: SAVC_03780.
